The Consensus Genome-Scale Metabolic Model of Yeast (hongzhonglu/digital_cell_course): Alternate carbon metabolism
Organism: Saccharomyces cerevisiae S288C
12 reactions and 6 genes.

1. 2-Deoxy-D-glucose 6-phosphate phosphohydrolase, EC 3.1.3.68
   H2O + 2-deoxy-D-glucose 6-phosphate ⇌ phosphate + 2-deoxy-D-glucose  (cytoplasm)
   Genes: DOG2 or DOG1
   Note: added after new annotation (PR #142)

2. 4-nitrophenyl phosphate phosphohydrolase, EC 3.1.3.41
   H2O + 4-nitrophenyl phosphate ⇌ H+ + phosphate + 4-nitrophenol  (cytoplasm)
   Genes: PHO13
   Note: added after new annotation (PR #142)

3. Fatty aldehyde dehydrogenase HFD1 (EC 1.2.1.3)
   H2O + NAD + trans-3-Chloroallyl aldehyde ⇌ 2 H+ + NADH + trans-3-Chloroacrylic acid  (cytoplasm)
   Genes: HFD1
   Note: added after new annotation (PR #142) | model.S(942,3664) curated (PR #222) | model.S(947,3664) curated (PR #222)

4. Fatty aldehyde dehydrogenase HFD1 (EC 1.2.1.3)
   H2O + NAD + cis-3-Chloroallyl aldehyde ⇌ 2 H+ + NADH + cis-3-Chloroacrylic acid  (cytoplasm)
   Genes: HFD1
   Note: added after new annotation (PR #142) | model.S(942,3665) curated (PR #222) | model.S(947,3665) curated (PR #222)

5. Chloroacetaldehyde:NAD+ oxidoreductase, EC 1.2.1.3
   H2O + NAD + Chloroacetaldehyde ⇌ 2 H+ + NADH + Chloroacetic acid  (cytoplasm)
   Genes: HFD1
   Note: added after new annotation (PR #142) | model.S(601,3666) curated (PR #222)

6. Aldehyde:NAD+ oxidoreductase, EC 1.2.1.3
   H2O + NAD + Perillyl aldehyde ⇌ 2 H+ + NADH + Perillic acid  (cytoplasm)
   Genes: HFD1
   Note: added after new annotation (PR #142) | model.S(601,3667) curated (PR #222)

7. beta-glucosidase (methyl-alpha-D-glucoside), EC 3.2.1.21
   H2O + methyl alpha-D-glucopyranoside ⇌ D-glucose + methanol  (cytoplasm)
   Note: added after the Biolog update (PR #149); seed:rxn09978;methyl alpha-D-glucopyranoside_C Source | MetaNetX ID curated (PR #220)

8. arabinose reductase (D-arabinose)
   D-arabinose + H+ + NADPH → NADP(+) + D-arabinitol  (cytoplasm)
   Note: added after the Biolog update (PR #149); D-arabinose_C Source

9. D-arabinose 1-dehydrogenase (NADP), EC 1.1.1.117
   D-arabinose + NADP(+) → D-arabinono-1,4-lactone + H+ + NADPH  (cytoplasm)
   Genes: ARA1

10. Carboxylic ester hydrolases, EC 3.1.1.-, 3.1.1.2
   acetate + H+ + Hydroquinone → H2O + 4-hydroxyphenyl acetate  (cytoplasm)
   Note: metabolites observed in metabolomics data (PR #156)

11. 3-oxopropanoate carboxy-lyase, EC 4.1.1.-, 4.2.1.155
   H+ + 3-oxopropanoate → acetaldehyde + CO2  (cytoplasm)
   Note: metabolites observed in metabolomics data (PR #156)

12. D-ribulokinase, EC 2.7.1.47
   ATP + D-ribulose ⇌ ADP + D-ribulose 5-phosphate + H+  (cytoplasm)
   Genes: YDR109C
   Note: New rxns from databases curation (PR #304)